bja00030 in an organism or community that the file does not name
Subsystem of Combined_mass_charge_balanced_model (diCenzo-Lab/011_2023_Soybean_FBA), a genome-scale metabolic model of an organism or community that the file does not name. It holds 3 reactions and 2 genes.
The model file names no subsystems; reactions are grouped by the subsystem or pathway that their identifiers have in BiGG, VMH, KEGG or MetaCyc, so a group may be only a fragment of its pathway.

1. Bacteroid_G6PI (Bacteroid_MNXR99909)
   Bacteroid_MNXM215 <-> Bacteroid_MNXM508  (cytosol)
   Genes: Bacteroid_blr6758

2. Bacteroid_TALA (Bacteroid_MNXR146501)
   Bacteroid_MNXM271 + Bacteroid_MNXM74 <-> Bacteroid_MNXM258 + Bacteroid_MNXM89621  (cytosol)
   Genes: Bacteroid_blr6758

3. Bacteroid_TKT2h (Bacteroid_MNXR146556)
   Bacteroid_MNXM74 + Bacteroid_MNXM89621 <-> Bacteroid_MNXM186 + Bacteroid_MNXM258  (cytosol)
   Genes: Bacteroid_blr2169